One subsystem of AGORA 1.03 Afipia birgiae 34632, a genome-scale metabolic model of Afipia birgiae 34632: 12 reactions and 9 genes.

1. Lysine biosynthesis AAA pathway 2/AcetylCoA to Lysine
   N2-Acetyl-L-aminoadipyl-delta-phosphate + NADPH => N2-Acetyl-L-aminoadipate semialdehyde + NADP+ + phosphate  (cytosol)
   Genes: g.25402.CDS.4596

2. N-acetyl-L,L-diaminopimelate deacetylase, EC 3.5.1.47
   H2O + N6-Acetyl-LL-2,6-diaminoheptanedioate <=> LL-2,6-Diaminoheptanedioate + acetate  (cytosol)
   Genes: g.25402.CDS.2219

3. L,L-diaminopimelate aminotransferase
   LL-2,6-Diaminoheptanedioate + 2-Oxoglutarate <=> L-glutamate(1-) + H2O + H+ + 2,3,4,5-Tetrahydrodipicolinate  (cytosol)

4. N6-(L-1,3-Dicarboxypropyl)-L-lysine:NAD+ oxidoreductase
   H2O + NAD+ + L-saccharopinate(1-) <=> L-allysine + L-glutamate(1-) + H+ + NADH  (cytosol)
   Genes: g.25402.CDS.3852

5. succinyldiaminopimelate transaminase, EC 2.6.1.17
   2-Oxoglutarate + N-Succinyl-LL-2,6-diaminoheptanedioate <=> L-glutamate(1-) + N-Succinyl-2-L-amino-6-oxoheptanedioate  (cytosol)
   Genes: g.25402.CDS.4193

6. Dihydrodipicolinate reductase (NADPH), reversible
   2,3-Dihydrodipicolinate + H+ + NADPH <=> NADP+ + 2,3,4,5-Tetrahydrodipicolinate  (cytosol)

7. tetrahydrodipicolinate succinylase, EC 2.3.1.117
   H2O + Succinyl-CoA + 2,3,4,5-Tetrahydrodipicolinate => CoA + N-Succinyl-2-L-amino-6-oxoheptanedioate  (cytosol)
   Genes: g.25402.CDS.4019 or g.25402.CDS.4019

8. diaminopimelate epimerase, EC 5.1.1.7
   LL-2,6-Diaminoheptanedioate <=> meso-2,6-Diaminoheptanedioate  (cytosol)
   Genes: g.25402.CDS.4170

9. diaminopimelate decarboxylase, EC 4.1.1.20
   meso-2,6-Diaminoheptanedioate + H+ => CO2 + L-lysinium(1+)  (cytosol)
   Genes: g.25402.CDS.4673

10. Lysine 2,3-aminomutase (EC 5.4.3.2)
   L-lysinium(1+) <=> (3S)-3,6-Diaminohexanoate  (cytosol)
   Genes: g.25402.CDS.2577

11. L-2-Amino-6-oxopimelate conversion to 2,3,4,5-Tetrahydrodipicolinate (spontaneous)
   L-2-Amino-6-oxopimelate => H2O + H+ + 2,3,4,5-Tetrahydrodipicolinate  (cytosol)
   Genes: unknown gene

12. succinyl-diaminopimelate desuccinylase, EC 3.5.1.18
   H2O + N-Succinyl-LL-2,6-diaminoheptanedioate => LL-2,6-Diaminoheptanedioate + Succinate  (cytosol)
   Genes: g.25402.CDS.4172

Genes: g.25402.CDS.4596, g.25402.CDS.2219, g.25402.CDS.4673, g.25402.CDS.4170, g.25402.CDS.2577, g.25402.CDS.3852, g.25402.CDS.4172, g.25402.CDS.4193, g.25402.CDS.4019

Subsystem: Lysine metabolism